# Microbial metabolism in diverse environments - Phreatobacter aquaticus (part 2 of 2)
KEGG pathway paqt01120
Organism: Phreatobacter aquaticus (Prokaryotes > Bacteria > Alphaproteobacteria > Phreatobacter)
The steps and any description are KEGG's general ones. This genome's genes are matched to them by orthology.
Only part of this genome's gene assignments is listed here.

Further reactions
* (S)-3-Hydroxybutanoyl-CoA <=> Acetoacetyl-CoA. (S)-3-Hydroxybutanoyl-CoA + NADP+ <=> Acetoacetyl-CoA + NADPH + H+ (R01976, EC 1.1.1.157). Catalysed by 3-hydroxybutyryl-CoA dehydrogenase: E8L99_04150.
* 4-Methylcatechol <=> 3-Methyl-cis,cis-hexadienedioate. 4-Methylcatechol + Oxygen <=> 3-Methyl-cis,cis-hexadienedioate (R05299, EC 1.13.11.1). Catalysed by catechol 1,2-dioxygenase: E8L99_03585.
* L-Glutamate <=> L-Glutamine. 2 L-Glutamate + NADP+ <=> L-Glutamine + 2-Oxoglutarate + NADPH + H+ (R00114, EC 1.4.1.13). Catalysed by glutamate synthase (NADPH) large chain: gltB; glutamate synthase (NADPH) small chain: E8L99_00740.
* L-Glutamate <=> 2-Oxoglutarate. L-Glutamate + NAD+ + H2O <=> 2-Oxoglutarate + Ammonia + NADH + H+ (R00243, EC 1.4.1.2). Catalysed by glutamate dehydrogenase: E8L99_04160.
* 2-Oxoglutarate <=> Succinyl-CoA. 2-Oxoglutarate + CoA + NAD+ <=> Succinyl-CoA + CO2 + NADH + H+ (R08549, EC 1.2.1.105). Catalysed by 2-oxoglutarate dehydrogenase E1 component: E8L99_10990; dihydrolipoyl dehydrogenase: E8L99_10965, lpdA; 2-oxoglutarate dehydrogenase E2 component (dihydrolipoamide succinyltransferase): odhB (E8L99_10985).
* L-Glutamate <=> L-Glutamyl-tRNA(Glu). tRNA(Glu) + L-Glutamate + ATP <=> L-Glutamyl-tRNA(Glu) + Diphosphate + AMP (R05578, EC 6.1.1.17). Catalysed by glutamyl-tRNA synthetase: E8L99_17900.
* (S)-4-Amino-5-oxopentanoate <=> 5-Aminolevulinate. 5-Aminolevulinate <=> (S)-4-Amino-5-oxopentanoate (R02272, EC 5.4.3.8). Catalysed by glutamate-1-semialdehyde 2,1-aminomutase: E8L99_21550.
* 5-Aminolevulinate <=> Porphobilinogen. 2 5-Aminolevulinate <=> Porphobilinogen + 2 H2O (R00036, EC 4.2.1.24). Catalysed by porphobilinogen synthase: hemB (E8L99_14235).
* Porphobilinogen <=> Hydroxymethylbilane. 4 Porphobilinogen + H2O <=> Hydroxymethylbilane + 4 Ammonia (R00084, EC 2.5.1.61). Catalysed by hydroxymethylbilane synthase: hemC (E8L99_05495).
* Hydroxymethylbilane <=> Uroporphyrinogen III. Hydroxymethylbilane <=> Uroporphyrinogen III + H2O (R03165, EC 4.2.1.75). Catalysed by uroporphyrinogen-III synthase: E8L99_05500.
* Uroporphyrinogen III <=> Precorrin 2. 2 S-Adenosyl-L-methionine + Uroporphyrinogen III <=> 2 S-Adenosyl-L-homocysteine + Precorrin 2 (R03194, EC 2.1.1.107). Catalysed by uroporphyrin-III C-methyltransferase / precorrin-2 dehydrogenase / sirohydrochlorin ferrochelatase: cobA (E8L99_17375).
* Precorrin 2 <=> Sirohydrochlorin. Precorrin 2 + NAD+ <=> Sirohydrochlorin + NADH + H+ (R03947, EC 1.3.1.76). Catalysed by uroporphyrin-III C-methyltransferase / precorrin-2 dehydrogenase / sirohydrochlorin ferrochelatase: cobA.
* 3-Phospho-D-glycerate <=> 3-Phosphonooxypyruvate. 3-Phospho-D-glycerate + NAD+ <=> 3-Phosphonooxypyruvate + NADH + H+ (R01513, EC 1.1.1.95). Catalysed by D-3-phosphoglycerate dehydrogenase / 2-oxoglutarate reductase: serA (E8L99_00380), E8L99_03475, E8L99_23060.
* Glycerone phosphate <=> Methylglyoxal. Glycerone phosphate <=> Methylglyoxal + Orthophosphate (R01016, EC 4.2.3.3). Catalysed by methylglyoxal synthase: E8L99_02870.
* D-Ribose 5-phosphate <=> 5-Phospho-alpha-D-ribose 1-diphosphate. ATP + D-Ribose 5-phosphate <=> AMP + 5-Phospho-alpha-D-ribose 1-diphosphate (R01049, EC 2.7.6.1). Catalysed by ribose-phosphate pyrophosphokinase: E8L99_00270.
* D-Lysine <=> 6-Amino-2-oxohexanoate. D-Lysine + 2-Oxo acid <=> 6-Amino-2-oxohexanoate + D-Amino acid (R02851, EC 2.6.1.21). Catalysed by D-alanine transaminase: E8L99_17760.
* L-Serine <=> O-Acetyl-L-serine. L-Serine + Acetyl-CoA <=> O-Acetyl-L-serine + CoA (R00586, EC 2.3.1.30). Catalysed by serine O-acetyltransferase: cysE (E8L99_06415), cysE (E8L99_20400).
* Hydrogen sulfide + O-Acetyl-L-serine <=> Acetate + L-Cysteine. O-Acetyl-L-serine + Hydrogen sulfide <=> L-Cysteine + Acetate (R00897, EC 2.5.1.47). Catalysed by cysteine synthase: E8L99_09450, E8L99_16450, cysK (E8L99_22555).
* L-Serine <=> 5,10-Methylenetetrahydromethanopterin. L-Serine + 5,6,7,8-Tetrahydromethanopterin <=> 5,10-Methylenetetrahydromethanopterin + Glycine + H2O (R09099, EC 2.1.2.1). Catalysed by glycine hydroxymethyltransferase: E8L99_14280.
* 2-Phospho-D-glycerate <=> 3-Phospho-D-glycerate (R01518, EC 5.4.2.11). Catalysed by 2,3-bisphosphoglycerate-dependent phosphoglycerate mutase: E8L99_02460; 2,3-bisphosphoglycerate-dependent phosphoglycerate mutase: E8L99_12455.
* alpha-D-Glucose 6-phosphate <=> beta-D-Fructose 6-phosphate (R02740, EC 5.3.1.9). Catalysed by glucose-6-phosphate isomerase: E8L99_09535.
* Homogentisate <=> 4-Maleylacetoacetate. Homogentisate + Oxygen <=> 4-Maleylacetoacetate (R02519, EC 1.13.11.5). Catalysed by homogentisate 1,2-dioxygenase: E8L99_15725.
* 4-Maleylacetoacetate <=> 4-Fumarylacetoacetate (R03181, EC 5.2.1.2). Catalysed by maleylacetoacetate isomerase: maiA (E8L99_08670).
* 3-Fumarylpyruvate <=> Fumarate + Pyruvate. 3-Fumarylpyruvate + H2O <=> Fumarate + Pyruvate (R01085, EC 3.7.1.20). Catalysed by fumarylpyruvate hydrolase: E8L99_03295, E8L99_12205.
* 3,4-Dihydroxybenzoate <=> 3-Carboxy-cis,cis-muconate. 3,4-Dihydroxybenzoate + Oxygen <=> 3-Carboxy-cis,cis-muconate (R01631, EC 1.13.11.3). Catalysed by protocatechuate 3,4-dioxygenase, alpha subunit: pcaG (E8L99_06700); protocatechuate 3,4-dioxygenase, beta subunit: pcaH (E8L99_06705).
* Formate <=> CO2. Formate + NAD+ <=> H+ + CO2 + NADH (R00519, EC 1.17.1.9). Catalysed by formate dehydrogenase major subunit: E8L99_14915; formate dehydrogenase iron-sulfur subunit: E8L99_14920; formate dehydrogenase subunit gamma: E8L99_14925.
* 4-Hydroxybenzoate <=> 3,4-Dihydroxybenzoate. 4-Hydroxybenzoate + Oxygen + NADPH + H+ <=> 3,4-Dihydroxybenzoate + NADP+ + H2O (R01298, EC 1.14.13.2). Catalysed by p-hydroxybenzoate 3-monooxygenase: pobA (E8L99_07095).
* 4-Hydroxybenzoate <=> 4-Hydroxybenzoyl-CoA. 4-Hydroxybenzoyl-CoA + H2O <=> 4-Hydroxybenzoate + CoA (R01301, EC 3.1.2.23). Catalysed by 4-hydroxybenzoyl-CoA thioesterase: E8L99_07105.
* 2,3-Dihydroxytoluene <=> 2-Hydroxy-6-keto-2,4-heptadienoate. 2,3-Dihydroxytoluene + Oxygen <=> 2-Hydroxy-6-keto-2,4-heptadienoate (R04089, EC 1.13.11.2). Catalysed by catechol 2,3-dioxygenase: E8L99_07025, E8L99_11820.
* 6-Hydroxynicotinate <=> 6-Oxo-1,4,5,6-tetrahydronicotinate. 6-Hydroxynicotinate + Reduced ferredoxin <=> 6-Oxo-1,4,5,6-tetrahydronicotinate + Oxidized ferredoxin (R03164, EC 1.3.7.1). Catalysed by 6-hydroxynicotinate reductase: E8L99_12495.
* S-(Hydroxymethyl)glutathione <=> S-Formylglutathione. S-(Hydroxymethyl)glutathione + NAD+ <=> S-Formylglutathione + NADH + H+ (R06983, EC 1.1.1.284). Catalysed by S-(hydroxymethyl)glutathione dehydrogenase / alcohol dehydrogenase: E8L99_04880.
* D-Gluconic acid <=> 6-Phospho-D-gluconate. ATP + D-Gluconic acid <=> ADP + 6-Phospho-D-gluconate (R01737, EC 2.7.1.12). Catalysed by gluconokinase: E8L99_05810.
* 2-Dehydro-3-deoxy-D-gluconate <=> (4S)-4,6-Dihydroxy-2,5-dioxohexanoate. 2-Dehydro-3-deoxy-D-gluconate + NAD+ <=> (4S)-4,6-Dihydroxy-2,5-dioxohexanoate + NADH + H+ (R01542, EC 1.1.1.127). Catalysed by 2-dehydro-3-deoxy-D-gluconate 5-dehydrogenase: kduD (E8L99_01840).
* L-Aspartate 4-semialdehyde <=> (2S,4S)-4-Hydroxy-2,3,4,5-tetrahydrodipicolinate. L-Aspartate 4-semialdehyde + Pyruvate <=> (2S,4S)-4-Hydroxy-2,3,4,5-tetrahydrodipicolinate + H2O (R10147, EC 4.3.3.7). Catalysed by 4-hydroxy-tetrahydrodipicolinate synthase: E8L99_01365, E8L99_01615, E8L99_06025, E8L99_09555, E8L99_10350, dapA (E8L99_12980), E8L99_15340, E8L99_19820.
* 2-Oxohept-3-enedioate <=> 2,4-Dihydroxyhept-2-enedioate. 2-Oxohept-3-enedioate + H2O <=> 2,4-Dihydroxyhept-2-enedioate (R04132, EC 4.2.1.-). Catalysed by 2-oxo-hept-3-ene-1,7-dioate hydratase: hpaH (E8L99_01210).
* Pimeloyl-CoA <=> 6-Carboxyhex-2-enoyl-CoA. Pimeloyl-CoA + NAD+ <=> 6-Carboxyhex-2-enoyl-CoA + NADH + H+ (R05311, EC 1.3.1.62). Catalysed by pimeloyl-CoA dehydrogenase large subunit: pimC (E8L99_01775).
* 3-Hydroxypimeloyl-CoA <=> 3-Oxopimeloyl-CoA. 3-Hydroxypimeloyl-CoA + NAD+ <=> 3-Oxopimeloyl-CoA + NADH + H+ (R05305, EC 1.1.1.35). Catalysed by 3-hydroxyacyl-CoA dehydrogenase / enoyl-CoA hydratase / 3-hydroxybutyryl-CoA epimerase: E8L99_08200; 3-hydroxyacyl-CoA dehydrogenase: E8L99_09370.
* 5-Hydroxyisourate <=> 5-Hydroxy-2-oxo-4-ureido-2,5-dihydro-1H-imidazole-5-carboxylate. 5-Hydroxyisourate + H2O <=> 5-Hydroxy-2-oxo-4-ureido-2,5-dihydro-1H-imidazole-5-carboxylate (R06601, EC 3.5.2.17). Catalysed by 5-hydroxyisourate hydrolase: uraH (E8L99_17830).
* (S)-Allantoin <=> Allantoate. (S)-Allantoin + H2O <=> Allantoate (R02425, EC 3.5.2.5). Catalysed by allantoinase: E8L99_18000.
* Urea <=> HCO3- + Ammonia. Urea + 2 H2O <=> HCO3- + 2 Ammonia (R13420, EC 3.5.1.5). Catalysed by urease subunit alpha: ureC (E8L99_16760); urease subunit beta: E8L99_16755; urease subunit gamma: E8L99_16745.
* Ammonia <=> L-Glutamine. ATP + L-Glutamate + Ammonia <=> ADP + Orthophosphate + L-Glutamine (R00253, EC 6.3.1.2). Catalysed by glutamine synthetase: E8L99_01140, glnA (E8L99_19060).
* Allantoate <=> (S)-Ureidoglycine. Allantoate + H2O <=> (S)-Ureidoglycine + Ammonia + CO2 (R02423, EC 3.5.3.9). Catalysed by allantoate deiminase: E8L99_09325, E8L99_17820.
* (S)-Ureidoglycine <=> (S)-Ureidoglycolate. (S)-Ureidoglycine + H2O <=> (S)-Ureidoglycolate + Ammonia (R05554, EC 3.5.3.26). Catalysed by (S)-ureidoglycine aminohydrolase: E8L99_06235.
* (S)-Allantoin <=> (R)(-)-Allantoin (R03925, EC 5.1.99.3). Catalysed by allantoin racemase: E8L99_18055, E8L99_21910.
* Urate <=> 5-Hydroxyisourate. Urate + NADH + H+ + Oxygen <=> 5-Hydroxyisourate + NAD+ + H2O (R09514, EC 1.14.13.113). Catalysed by FAD-dependent urate hydroxylase: E8L99_10475, E8L99_21530.
* Acrylic acid <=> Propenoyl-CoA. Acetyl-CoA + Acrylic acid <=> Acetate + Propenoyl-CoA (R05509, EC 2.8.3.12). Catalysed by glutaconate CoA-transferase, subunit A: E8L99_06720, E8L99_10305; glutaconate CoA-transferase, subunit B: E8L99_06715, E8L99_10300.
* Acrylic acid <=> Acrylamide. Acrylic acid + Ammonia <=> Acrylamide + H2O (R05551, EC 3.5.1.4). Catalysed by amidase: E8L99_01600, E8L99_06525, E8L99_10025, E8L99_12770.
* Acrylamide <=> Acrylonitrile. Acrylamide <=> Acrylonitrile + H2O (R05379, EC 4.2.1.84). Catalysed by nitrile hydratase subunit alpha: nthA (E8L99_00680); nitrile hydratase subunit beta: nthB (E8L99_00685).
* 3'-Phosphoadenylyl sulfate <=> Adenylyl sulfate. 3'-Phosphoadenylyl sulfate + H2O <=> Adenylyl sulfate + Orthophosphate (R00508, EC 3.1.3.7). Catalysed by 3'(2'), 5'-bisphosphate nucleotidase: E8L99_09880.
* O-Succinyl-L-homoserine + Hydrogen sulfide <=> L-Homocysteine + Succinate (R01288, EC 2.5.1.48). Catalysed by cystathionine gamma-synthase: E8L99_03230.
* Anthranilate <=> Anthraniloyl-CoA. ATP + Anthranilate + CoA <=> AMP + Diphosphate + Anthraniloyl-CoA (R00982, EC 6.2.1.32). Catalysed by 2-aminobenzoate-CoA ligase: E8L99_12380.
* Anthraniloyl-CoA <=> 2-Amino-5-oxocyclohex-1-enecarbonyl-CoA. Anthraniloyl-CoA + Oxygen + 2 NADH + 2 H+ <=> 2-Amino-5-oxocyclohex-1-enecarbonyl-CoA + H2O + 2 NAD+ (R03998, EC 1.14.13.40). Catalysed by anthraniloyl-CoA monooxygenase: E8L99_12370.
* Anthraniloyl-CoA <=> 2-Amino-5-oxocyclohex-1-enecarbonyl-CoA. Anthraniloyl-CoA + Oxygen + 2 NADPH + 2 H+ <=> 2-Amino-5-oxocyclohex-1-enecarbonyl-CoA + H2O + 2 NADP+ (R03999, EC 1.14.13.40). Catalysed by anthraniloyl-CoA monooxygenase: E8L99_12370.
* Thiosulfate <=> Sulfite. Thiosulfate + Cyanide ion <=> Sulfite + Thiocyanate (R01931, EC 2.8.1.1). Catalysed by thiosulfate/3-mercaptopyruvate sulfurtransferase: sseA (E8L99_16440).
* Parapyruvate <=> Pyruvate. Parapyruvate <=> 2 Pyruvate (R00008, EC 4.1.3.17). Catalysed by 4-hydroxy-4-methyl-2-oxoglutarate aldolase: ligK (E8L99_01700), E8L99_03135.
* D-Glucose 1-phosphate <=> UDP-glucose. UTP + D-Glucose 1-phosphate <=> Diphosphate + UDP-glucose (R00289, EC 2.7.7.9). Catalysed by UTP--glucose-1-phosphate uridylyltransferase: E8L99_02200.
* UDP-glucose <=> UDP-glucuronate. UDP-glucose + H2O + 2 NAD+ <=> UDP-glucuronate + 2 NADH + 2 H+ (R00286, EC 1.1.1.22). Catalysed by UDPglucose 6-dehydrogenase: E8L99_14345.
* 4-Carboxy-4-hydroxy-2-oxoadipate <=> Pyruvate + Oxaloacetate. 4-Carboxy-4-hydroxy-2-oxoadipate <=> Oxaloacetate + Pyruvate (R00350, EC 4.1.3.17). Catalysed by 4-hydroxy-4-methyl-2-oxoglutarate aldolase: ligK, E8L99_03135.
* O-Phospho-L-serine <=> L-Serine. O-Phospho-L-serine + H2O <=> L-Serine + Orthophosphate (R00582, EC 3.1.3.3). Catalysed by phosphoserine phosphatase: serB (E8L99_13825).
* Ethanol <=> Acetaldehyde. Ethanol + NAD+ <=> Acetaldehyde + NADH + H+ (R00754, EC 1.1.1.1). Catalysed by S-(hydroxymethyl)glutathione dehydrogenase / alcohol dehydrogenase: E8L99_04880; alcohol dehydrogenase, propanol-preferring: E8L99_00355.
* D-Fructose 1-phosphate <=> Glycerone phosphate. D-Fructose 1-phosphate <=> Glycerone phosphate + D-Glyceraldehyde (R02568, EC 4.1.2.13). Catalysed by fructose-bisphosphate aldolase, class II: E8L99_13785.
* alpha-D-Glucose <=> beta-D-Glucose (R01602, EC 5.1.3.3). Catalysed by aldose 1-epimerase: E8L99_19560.
* D-Glucono-1,5-lactone <=> D-Gluconic acid. D-Glucono-1,5-lactone + H2O <=> D-Gluconic acid (R01519, EC 3.1.1.17). Catalysed by gluconolactonase: E8L99_01385, E8L99_18090.
* D-Glucose 1-phosphate <=> alpha-D-Glucose 6-phosphate (R00959, EC 5.4.2.2). Catalysed by phosphomannomutase / phosphoglucomutase: E8L99_11715.
* Butanoyl-CoA <=> Crotonoyl-CoA. Butanoyl-CoA + FAD <=> FADH2 + Crotonoyl-CoA (R01175, EC 1.3.8.1). Catalysed by butyryl-CoA dehydrogenase: E8L99_08330, E8L99_11430.
* 4-Methoxybenzoate <=> 4-Hydroxybenzoate. 4-Methoxybenzoate + Reduced acceptor + Oxygen <=> 4-Hydroxybenzoate + Formaldehyde + Acceptor + H2O (R01306, EC 1.14.99.15). Catalysed by 4-methoxybenzoate monooxygenase (O-demethylating): E8L99_19475.
* Benzoyl phosphate <=> Benzoate. Benzoyl phosphate + H2O <=> Benzoate + Orthophosphate (R01421, EC 3.6.1.7). Catalysed by acylphosphatase: E8L99_15415.
* D-Glucuronate <=> D-Fructuronate (R01482, EC 5.3.1.12). Catalysed by glucuronate isomerase: uxaC.
* Pyridoxamine <=> Pyridoxal. Pyridoxamine + H2O + Oxygen <=> Pyridoxal + Ammonia + Hydrogen peroxide (R01710, EC 1.4.3.5). Catalysed by pyridoxamine 5'-phosphate oxidase: pdxH (E8L99_06560).
* Pyridoxine <=> Pyridoxal. Pyridoxine + Oxygen <=> Pyridoxal + Hydrogen peroxide (R01711, EC 1.4.3.5). Catalysed by pyridoxamine 5'-phosphate oxidase: pdxH.
* L-Homoserine <=> O-Phospho-L-homoserine. ATP + L-Homoserine <=> ADP + O-Phospho-L-homoserine (R01771, EC 2.7.1.39). Catalysed by homoserine kinase type II: E8L99_22745.
* O-Phospho-L-homoserine <=> L-Threonine. O-Phospho-L-homoserine + H2O <=> L-Threonine + Orthophosphate (R01466, EC 4.2.3.1). Catalysed by threonine synthase: E8L99_11985.
* L-Threonine <=> Glycine. L-Threonine <=> Glycine + Acetaldehyde (R00751, EC 4.1.2.48). Catalysed by threonine aldolase: E8L99_00745.
* L-Homoserine <=> L-Aspartate 4-semialdehyde. L-Homoserine + NAD+ <=> L-Aspartate 4-semialdehyde + NADH + H+ (R01773, EC 1.1.1.3). Catalysed by homoserine dehydrogenase: E8L99_18565.
* L-Homoserine <=> L-Aspartate 4-semialdehyde. L-Homoserine + NADP+ <=> L-Aspartate 4-semialdehyde + NADPH + H+ (R01775, EC 1.1.1.3). Catalysed by homoserine dehydrogenase: E8L99_18565.
* L-Homoserine <=> O-Succinyl-L-homoserine. Succinyl-CoA + L-Homoserine <=> CoA + O-Succinyl-L-homoserine (R01777, EC 2.3.1.46). Catalysed by homoserine O-acetyltransferase/O-succinyltransferase: E8L99_04065, E8L99_05185, E8L99_05395.
* 2-Dehydro-3-deoxy-L-rhamnonate <=> 2,4-Diketo-3-deoxy-L-fuconate. 2-Dehydro-3-deoxy-L-rhamnonate + NAD+ <=> 2,4-Diketo-3-deoxy-L-fuconate + NADH + H+ (R11339, EC 1.1.1.401). Catalysed by 2-dehydro-3-deoxy-L-rhamnonate dehydrogenase (NAD+): E8L99_05345.
* D-Mannonate <=> D-Fructuronate. D-Mannonate + NAD+ <=> D-Fructuronate + NADH + H+ (R02454, EC 1.1.1.57). Catalysed by fructuronate reductase: E8L99_07930.
* epsilon-Caprolactone <=> 6-Hydroxyhexanoic acid. epsilon-Caprolactone + H2O <=> 6-Hydroxyhexanoic acid (R03751, EC 3.1.1.17). Catalysed by gluconolactonase: E8L99_01385, E8L99_18090.
* N-Succinyl-LL-2,6-diaminoheptanedioate <=> LL-2,6-Diaminoheptanedioate. N-Succinyl-LL-2,6-diaminoheptanedioate + H2O <=> Succinate + LL-2,6-Diaminoheptanedioate (R02734, EC 3.5.1.18). Catalysed by succinyl-diaminopimelate desuccinylase: dapE (E8L99_07050).
* LL-2,6-Diaminoheptanedioate <=> meso-2,6-Diaminoheptanedioate (R02735, EC 5.1.1.7). Catalysed by diaminopimelate epimerase: E8L99_03625.
* meso-2,6-Diaminoheptanedioate <=> L-Lysine. meso-2,6-Diaminoheptanedioate <=> L-Lysine + CO2 (R00451, EC 4.1.1.20). Catalysed by diaminopimelate decarboxylase: lysA (E8L99_04205), E8L99_19925.
* 2-Carboxy-2,5-dihydro-5-oxofuran-2-acetate <=> 3-Carboxy-cis,cis-muconate (R03307, EC 5.5.1.2). Catalysed by 3-carboxy-cis,cis-muconate cycloisomerase: pcaB (E8L99_13875).
* 2-Carboxy-2,5-dihydro-5-oxofuran-2-acetate <=> 2-Oxo-2,3-dihydrofuran-5-acetate. 2-Carboxy-2,5-dihydro-5-oxofuran-2-acetate <=> 2-Oxo-2,3-dihydrofuran-5-acetate + CO2 (R03470, EC 4.1.1.44). Catalysed by 4-carboxymuconolactone decarboxylase: E8L99_04685, pcaC (E8L99_20605).
* Geranoyl-CoA <=> 3-(4-Methylpent-3-en-1-yl)pent-2-enedioyl-CoA. ATP + Geranoyl-CoA + HCO3- <=> ADP + Orthophosphate + 3-(4-Methylpent-3-en-1-yl)pent-2-enedioyl-CoA (R03494, EC 6.4.1.5). Catalysed by geranyl-CoA carboxylase alpha subunit: E8L99_06845; geranyl-CoA carboxylase beta subunit: E8L99_06850.
* 3-Hydroxy-3-(4-methylpent-3-en-1-yl)glutaryl-CoA <=> 7-Methyl-3-oxo-6-octenoyl-CoA. 3-Hydroxy-3-(4-methylpent-3-en-1-yl)glutaryl-CoA <=> 7-Methyl-3-oxo-6-octenoyl-CoA + Acetate (R08090, EC 4.1.3.4). Catalysed by hydroxymethylglutaryl-CoA lyase: E8L99_07635.
* (2E)-5-Methylhexa-2,4-dienoyl-CoA <=> 3-Hydroxy-5-methylhex-4-enoyl-CoA. (2E)-5-Methylhexa-2,4-dienoyl-CoA + H2O <=> 3-Hydroxy-5-methylhex-4-enoyl-CoA (R08093, EC 4.2.1.17). Catalysed by enoyl-CoA hydratase: E8L99_06190, E8L99_08555; 3-hydroxyacyl-CoA dehydrogenase / enoyl-CoA hydratase / 3-hydroxybutyryl-CoA epimerase: E8L99_08200.
* 3-Hydroxy-5-methylhex-4-enoyl-CoA <=> 5-Methyl-3-oxo-4-hexenoyl-CoA. 3-Hydroxy-5-methylhex-4-enoyl-CoA + NAD+ <=> 5-Methyl-3-oxo-4-hexenoyl-CoA + NADH + H+ (R08094, EC 1.1.1.35). Catalysed by 3-hydroxyacyl-CoA dehydrogenase / enoyl-CoA hydratase / 3-hydroxybutyryl-CoA epimerase: E8L99_08200.
* Tetrachlorohydroquinone <=> 2,3,6-Trichlorohydroquinone. Tetrachlorohydroquinone + 2 Glutathione <=> 2,3,6-Trichlorohydroquinone + Glutathione disulfide + Hydrochloric acid (R05402, EC 1.21.4.5). Catalysed by tetrachlorohydroquinone reductive dehalogenase: E8L99_15980.
* 2,3,6-Trichlorohydroquinone <=> 2,6-Dichlorohydroquinone. 2,3,6-Trichlorohydroquinone + 2 Glutathione <=> 2,6-Dichlorohydroquinone + Glutathione disulfide + Hydrochloric acid (R05403, EC 1.21.4.5). Catalysed by tetrachlorohydroquinone reductive dehalogenase: E8L99_15980.
* O-Phospho-L-serine <=> 3-Phosphonooxypyruvate. O-Phospho-L-serine + 2-Oxoglutarate <=> 3-Phosphonooxypyruvate + L-Glutamate (R04173, EC 2.6.1.52). Catalysed by phosphoserine aminotransferase: E8L99_23065.
* 2,3,4,5-Tetrahydrodipicolinate <=> (2S,4S)-4-Hydroxy-2,3,4,5-tetrahydrodipicolinate. 2,3,4,5-Tetrahydrodipicolinate + NAD+ + H2O <=> (2S,4S)-4-Hydroxy-2,3,4,5-tetrahydrodipicolinate + NADH + H+ (R04198, EC 1.17.1.8). Catalysed by 4-hydroxy-tetrahydrodipicolinate reductase: E8L99_02455, dapB (E8L99_18570).
* 2,3,4,5-Tetrahydrodipicolinate <=> (2S,4S)-4-Hydroxy-2,3,4,5-tetrahydrodipicolinate. 2,3,4,5-Tetrahydrodipicolinate + NADP+ + H2O <=> (2S,4S)-4-Hydroxy-2,3,4,5-tetrahydrodipicolinate + NADPH + H+ (R04199, EC 1.17.1.8). Catalysed by 4-hydroxy-tetrahydrodipicolinate reductase: E8L99_02455, dapB.
* Protoanemonin <=> cis-Acetylacrylate. Protoanemonin + H2O <=> cis-Acetylacrylate (R05510, EC 3.1.1.45). Catalysed by carboxymethylenebutenolidase: E8L99_05745.
* 2-Pyrone-4,6-dicarboxylate <=> (1E)-4-Oxobut-1-ene-1,2,4-tricarboxylate. 2-Pyrone-4,6-dicarboxylate + H2O <=> (1E)-4-Oxobut-1-ene-1,2,4-tricarboxylate (R04277, EC 3.1.1.57). Catalysed by 2-pyrone-4,6-dicarboxylate lactonase: E8L99_01690.
* 2,3,4,5-Tetrahydrodipicolinate <=> N-Succinyl-2-L-amino-6-oxoheptanedioate. Succinyl-CoA + 2,3,4,5-Tetrahydrodipicolinate + H2O <=> CoA + N-Succinyl-2-L-amino-6-oxoheptanedioate (R04365, EC 2.3.1.117). Catalysed by 2,3,4,5-tetrahydropyridine-2,6-dicarboxylate N-succinyltransferase: dapD (E8L99_07035).
* N-Succinyl-LL-2,6-diaminoheptanedioate <=> N-Succinyl-2-L-amino-6-oxoheptanedioate. N-Succinyl-LL-2,6-diaminoheptanedioate + 2-Oxoglutarate <=> N-Succinyl-2-L-amino-6-oxoheptanedioate + L-Glutamate (R04475, EC 2.6.1.17). Catalysed by acetylornithine/N-succinyldiaminopimelate aminotransferase: E8L99_02400; N-succinyldiaminopimelate aminotransferase: E8L99_08020.
* (1E,3E)-4-Hydroxybuta-1,3-diene-1,2,4-tricarboxylate <=> (1E)-4-Oxobut-1-ene-1,2,4-tricarboxylate. (1E)-4-Oxobut-1-ene-1,2,4-tricarboxylate <=> (1E,3E)-4-Hydroxybuta-1,3-diene-1,2,4-tricarboxylate (R07839, EC 5.3.2.8). Catalysed by 4-oxalomesaconate tautomerase: E8L99_01710.
* cis-4-Carboxymethylenebut-2-en-4-olide <=> 2-Maleylacetate. cis-4-Carboxymethylenebut-2-en-4-olide + H2O <=> 2-Maleylacetate (R03893, EC 3.1.1.45). Catalysed by carboxymethylenebutenolidase: E8L99_05745.
* 3-Sulfocatechol <=> 2-Hydroxymuconate. 3-Sulfocatechol + Oxygen + H2O <=> 2-Hydroxymuconate + Sulfite (R07795, EC 1.13.11.2). Catalysed by catechol 2,3-dioxygenase: E8L99_07025, E8L99_11820.
* Parathion <=> Paraoxon. Parathion + [Reduced NADPH---hemoprotein reductase] + Oxygen <=> Paraoxon + [Oxidized NADPH---hemoprotein reductase] + Sulfur + H2O (R05259, EC 1.14.14.1). Catalysed by cytochrome P450 / NADPH-cytochrome P450 reductase: E8L99_00395.
* Chloroacetaldehyde <=> Chloroacetic acid. Chloroacetaldehyde + NAD+ + H2O <=> Chloroacetic acid + NADH + H+ (R05286, EC 1.2.1.3). Catalysed by aldehyde dehydrogenase (NAD+): E8L99_14750, E8L99_22400.
* Chloroacetic acid <=> Glycolate. Chloroacetic acid + H2O <=> Glycolate + Hydrochloric acid (R05287, EC 3.8.1.2, 3.8.1.3). Catalysed by 2-haloacid dehalogenase: E8L99_11655, E8L99_20040; haloacetate dehalogenase: E8L99_08310, E8L99_09745.
* trans-3-Chloro-2-propene-1-ol <=> trans-3-Chloroallyl aldehyde. trans-3-Chloro-2-propene-1-ol + NAD+ <=> trans-3-Chloroallyl aldehyde + NADH + H+ (R05233, EC 1.1.1.1). Catalysed by S-(hydroxymethyl)glutathione dehydrogenase / alcohol dehydrogenase: E8L99_04880; alcohol dehydrogenase, propanol-preferring: E8L99_00355.
* trans-3-Chloroallyl aldehyde <=> trans-3-Chloroacrylic acid. trans-3-Chloroallyl aldehyde + H2O <=> trans-3-Chloroacrylic acid + 2 H+ (R05237, EC 1.2.1.3). Catalysed by aldehyde dehydrogenase (NAD+): E8L99_14750, E8L99_22400.
* cis-3-Chloro-2-propene-1-ol <=> cis-3-Chloroallyl aldehyde. cis-3-Chloro-2-propene-1-ol + NAD+ <=> cis-3-Chloroallyl aldehyde + NADH + H+ (R05234, EC 1.1.1.1). Catalysed by S-(hydroxymethyl)glutathione dehydrogenase / alcohol dehydrogenase: E8L99_04880; alcohol dehydrogenase, propanol-preferring: E8L99_00355.
* cis-3-Chloroallyl aldehyde <=> cis-3-Chloroacrylic acid. cis-3-Chloroallyl aldehyde + H2O <=> cis-3-Chloroacrylic acid + 2 H+ (R05238, EC 1.2.1.3). Catalysed by aldehyde dehydrogenase (NAD+): E8L99_14750, E8L99_22400.
* 4-Hydroxyphthalate <=> 3-Hydroxybenzoate. 4-Hydroxyphthalate <=> 3-Hydroxybenzoate + CO2 (R05375, EC 4.1.1.55). Catalysed by 4,5-dihydroxyphthalate decarboxylase: E8L99_08510.
* 3-Vinylcatechol <=> 2-Hydroxy-6-oxoocta-2,4,7-trienoate. 3-Vinylcatechol + Oxygen <=> 2-Hydroxy-6-oxoocta-2,4,7-trienoate (R05404, EC 1.13.11.2). Catalysed by catechol 2,3-dioxygenase: E8L99_07025, E8L99_11820.
* 3-(3-Hydroxyphenyl)propanoic acid <=> 3-(2,3-Dihydroxyphenyl)propanoate. 3-(3-Hydroxyphenyl)propanoic acid + Oxygen + NADH + H+ <=> 3-(2,3-Dihydroxyphenyl)propanoate + H2O + NAD+ (R06786, EC 1.14.13.127). Catalysed by 3-(3-hydroxy-phenyl)propionate hydroxylase: E8L99_14115.
* 4-Chlorocatechol <=> 3-Chloro-cis,cis-muconate. 4-Chlorocatechol + Oxygen <=> 3-Chloro-cis,cis-muconate (R04258, EC 1.13.11.1). Catalysed by catechol 1,2-dioxygenase: E8L99_03585.
* 4-Chlorocatechol <=> 5-Chloro-2-hydroxymuconic semialdehyde. 4-Chlorocatechol + Oxygen <=> 5-Chloro-2-hydroxymuconic semialdehyde (R05406, EC 1.13.11.2). Catalysed by catechol 2,3-dioxygenase: E8L99_07025, E8L99_11820.
* Lactoyl-CoA <=> (S)-Lactate. Lactoyl-CoA + Acetate <=> (S)-Lactate + Acetyl-CoA (R05508, EC 2.8.3.1). Catalysed by propionate CoA-transferase: E8L99_03505.
* cis-2-Chloro-4-carboxymethylenebut-2-en-1,4-olide <=> 2-Chloromaleylacetate. cis-2-Chloro-4-carboxymethylenebut-2-en-1,4-olide + H2O <=> 2-Chloromaleylacetate (R05511, EC 3.1.1.45). Catalysed by carboxymethylenebutenolidase: E8L99_05745.
* trans-4-Carboxymethylenebut-2-en-4-olide <=> 2-Maleylacetate. trans-4-Carboxymethylenebut-2-en-4-olide + H2O <=> 2-Maleylacetate (R06838, EC 3.1.1.45). Catalysed by carboxymethylenebutenolidase: E8L99_05745.
* Cyanuric acid <=> 1-Carboxybiuret. Cyanuric acid + H2O <=> 1-Carboxybiuret (R12332, EC 3.5.2.15). Catalysed by cyanuric acid amidohydrolase: E8L99_04295, E8L99_18415, E8L99_18445.
* 1-Carboxybiuret <=> Urea-1,3-dicarboxylate. 1-Carboxybiuret + H2O <=> Urea-1,3-dicarboxylate + Ammonia (R12333, EC 3.5.1.131). Catalysed by 1-carboxybiuret hydrolase: E8L99_00370.
* Ferulate <=> Feruloyl-CoA. Ferulate + CoA + ATP <=> Feruloyl-CoA + Products of ATP breakdown (R05744, EC 6.2.1.34). Catalysed by trans-feruloyl-CoA synthase: E8L99_07115.
* N-Cyclohexylformamide <=> Cyclohexyl isocyanide. N-Cyclohexylformamide <=> Cyclohexyl isocyanide + H2O (R05771, EC 4.2.1.103). Catalysed by cyclohexyl-isocyanide hydratase: E8L99_10950, E8L99_20970.
* 2,5-Dichloro-carboxymethylenebut-2-en-4-olide <=> 2,5-Dichloro-4-oxohex-2-enedioate. 2,5-Dichloro-carboxymethylenebut-2-en-4-olide + H2O <=> 2,5-Dichloro-4-oxohex-2-enedioate (R06835, EC 3.1.1.45). Catalysed by carboxymethylenebutenolidase: E8L99_05745.
* 4-Hydroxyphenacyl alcohol <=> 4-Hydroxybenzoate. 4-Hydroxyphenacyl alcohol + Oxygen <=> 4-Hydroxybenzoate + Formate (R01305, EC 1.13.11.41). Catalysed by 2,4'-dihydroxyacetophenone dioxygenase: E8L99_18150.
* 1-Hydroxymethylnaphthalene <=> 1-Naphthaldehyde. 1-Hydroxymethylnaphthalene + NAD+ <=> 1-Naphthaldehyde + NADH + H+ (R06917, EC 1.1.1.1). Catalysed by S-(hydroxymethyl)glutathione dehydrogenase / alcohol dehydrogenase: E8L99_04880; alcohol dehydrogenase, propanol-preferring: E8L99_00355.
* (2-Naphthyl)methanol <=> 2-Naphthaldehyde. (2-Naphthyl)methanol + NAD+ <=> 2-Naphthaldehyde + NADH + H+ (R06927, EC 1.1.1.1). Catalysed by S-(hydroxymethyl)glutathione dehydrogenase / alcohol dehydrogenase: E8L99_04880; alcohol dehydrogenase, propanol-preferring: E8L99_00355.
* Phenylacetonitrile <=> 2-Phenylacetamide. Phenylacetonitrile + H2O <=> 2-Phenylacetamide (R07854, EC 4.2.1.84). Catalysed by nitrile hydratase subunit alpha: nthA; nitrile hydratase subunit beta: nthB.
* 2-Phenylacetamide <=> Phenylacetic acid. 2-Phenylacetamide + H2O <=> Phenylacetic acid + Ammonia (R02540, EC 3.5.1.4). Catalysed by amidase: E8L99_01600, E8L99_06525, E8L99_10025, E8L99_12770.
* Bromoxynil <=> 3,5-Dibromo-4-hydroxybenzamide. Bromoxynil + H2O <=> 3,5-Dibromo-4-hydroxybenzamide (R07780, EC 4.2.1.84). Catalysed by nitrile hydratase subunit alpha: nthA; nitrile hydratase subunit beta: nthB.
* Benzonitrile <=> Benzamide. Benzonitrile + H2O <=> Benzamide (R05596, EC 4.2.1.84). Catalysed by nitrile hydratase subunit alpha: nthA; nitrile hydratase subunit beta: nthB.
* Benzamide <=> Benzoate. Benzamide + H2O <=> Benzoate + Ammonia (R05590, EC 3.5.1.4). Catalysed by amidase: E8L99_01600, E8L99_06525, E8L99_10025, E8L99_12770.
* Trinitrotoluene <=> 4-Hydroxylamino-2,6-dinitrotoluene. Trinitrotoluene + 2 NADPH + 2 H+ <=> 4-Hydroxylamino-2,6-dinitrotoluene + 2 NADP+ + H2O (R08014, EC 1.-.-.-). Catalysed by N-ethylmaleimide reductase: E8L99_06405.
* Trinitrotoluene <=> 4-Hydroxylamino-2,6-dinitrotoluene. Trinitrotoluene + 2 NADH + 2 H+ <=> 4-Hydroxylamino-2,6-dinitrotoluene + 2 NAD+ + H2O (R08017, EC 1.-.-.-). Catalysed by N-ethylmaleimide reductase: E8L99_06405.
* Trinitrotoluene <=> 2-Hydroxylamino-4,6-dinitrotoluene. Trinitrotoluene + 2 NADH + 2 H+ <=> 2-Hydroxylamino-4,6-dinitrotoluene + 2 NAD+ + H2O (R08042, EC 1.-.-.-). Catalysed by N-ethylmaleimide reductase: E8L99_06405.
* Links (R)-(+)-Citronellal and Citronellate. (R)-(+)-Citronellal + NAD+ + H2O <=> Citronellate + NADH + H+ (R08087, EC 1.2.1.-). Catalysed by citronellol/citronellal dehydrogenase: E8L99_11770.
* Links (S)-(-)-Citronellal and Citronellate. (S)-(-)-Citronellal + NAD+ + H2O <=> Citronellate + NADH + H+ (R08096, EC 1.2.1.-). Catalysed by citronellol/citronellal dehydrogenase: E8L99_11770.
* 3-Fluorocatechol <=> 2-Fluoro-cis,cis-muconate. 3-Fluorocatechol + Oxygen <=> 2-Fluoro-cis,cis-muconate (R08114, EC 1.13.11.1). Catalysed by catechol 1,2-dioxygenase: E8L99_03585.
* 5-Fluoromuconolactone <=> 2-Maleylacetate. 5-Fluoromuconolactone + H2O <=> 2-Maleylacetate + Hydrofluoric acid (R08120, EC 3.1.1.45). Catalysed by carboxymethylenebutenolidase: E8L99_05745.
* 4-Fluorocatechol <=> 3-Fluoro-cis,cis-muconate. 4-Fluorocatechol + Oxygen <=> 3-Fluoro-cis,cis-muconate (R08115, EC 1.13.11.1). Catalysed by catechol 1,2-dioxygenase: E8L99_03585.
* 4-Fluoromuconolactone <=> 2-Maleylacetate. 4-Fluoromuconolactone + H2O <=> 2-Maleylacetate + Hydrofluoric acid (R08121, EC 3.1.1.45). Catalysed by carboxymethylenebutenolidase: E8L99_05745.
* L-Fucose <=> L-Fucono-1,5-lactone. L-Fucose + NAD+ <=> L-Fucono-1,5-lactone + NADH + H+ (R08926, EC 1.1.1.122). Catalysed by D-threo-aldose 1-dehydrogenase: E8L99_01370.
* L-Fucono-1,5-lactone <=> L-Fuconate. L-Fucono-1,5-lactone + H2O <=> L-Fuconate (R10689, EC 3.1.1.120). Catalysed by L-fucono-1,5-lactonase: E8L99_01375.
* 2-Dehydro-3-deoxy-L-fuconate <=> 2,4-Diketo-3-deoxy-L-fuconate. 2-Dehydro-3-deoxy-L-fuconate + NAD+ <=> 2,4-Diketo-3-deoxy-L-fuconate + NADH + H+ (R10690, EC 1.1.1.434). Catalysed by 2-dehydro-3-deoxy-L-fuconate 4-dehydrogenase: E8L99_17250.
* Tetrachlorocatechol <=> Tetrachloro-cis,cis-muconate. Tetrachlorocatechol + Oxygen <=> Tetrachloro-cis,cis-muconate (R09134, EC 1.13.11.1). Catalysed by catechol 1,2-dioxygenase: E8L99_03585.
* 2,3,5-Trichlorodienelactone <=> 2,3,5-Trichloromaleylacetate. 2,3,5-Trichlorodienelactone + H2O <=> 2,3,5-Trichloromaleylacetate (R09136, EC 3.1.1.45). Catalysed by carboxymethylenebutenolidase: E8L99_05745.
* 3-Chloro-2-methyldienelactone <=> 3-Chloro-2-methylmaleylacetate. 3-Chloro-2-methyldienelactone + H2O <=> 3-Chloro-2-methylmaleylacetate (R09220, EC 3.1.1.45). Catalysed by carboxymethylenebutenolidase: E8L99_05745.
* 2-Chloro-5-methyl-cis-dienelactone <=> 2-Chloro-5-methylmaleylacetate. 2-Chloro-5-methyl-cis-dienelactone + H2O <=> 2-Chloro-5-methylmaleylacetate (R09222, EC 3.1.1.45). Catalysed by carboxymethylenebutenolidase: E8L99_05745.
* Links beta-Citronellol and (R)-(+)-Citronellal. beta-Citronellol + NAD+ <=> (R)-(+)-Citronellal + NADH + H+ (R10125, EC 1.1.1.-). Catalysed by citronellol/citronellal dehydrogenase: E8L99_11770.
* Links (-)-Citronellol and (S)-(-)-Citronellal. (-)-Citronellol + NAD+ <=> (S)-(-)-Citronellal + NADH + H+ (R10126, EC 1.1.1.-). Catalysed by citronellol/citronellal dehydrogenase: E8L99_11770.
* Oxamate <=> Ammonia + Oxalate. Oxamate + H2O <=> Oxalate + Ammonia (R11617, EC 3.5.1.126). Catalysed by oxamate amidohydrolase: E8L99_08690.

Other genes on the map
* E8L99_03145: CoA transferase [K01796; EC 5.1.99.4]
* E8L99_11425: CoA transferase [K01796; EC 5.1.99.4]
* E8L99_20160: CoA transferase [K01796; EC 5.1.99.4]
* kduI (E8L99_01835): 5-dehydro-4-deoxy-D-glucuronate isomerase [K01815; EC 5.3.1.17]
* E8L99_01380: fucose-binding protein [K02431; EC 5.1.3.29]
* E8L99_00805: cupin domain-containing protein [K26933; EC 4.2.99.25]
* E8L99_01845: cupin domain-containing protein [K26933; EC 4.2.99.25]

Modules complete in this genome
* Pentose phosphate pathway, non-oxidative phase, fructose-6P => ribose-5P (M00007)
* Assimilatory nitrate reduction, nitrate => ammonia (M00531)
* CAM (Crassulacean acid metabolism), light (M00169)
* Sulfide oxidation, sulfide => sulfur (M00985)
